Pathway: Arginine biosynthesis - Bacillus sp. SD-4
KEGG pathway basd00220
Organism: Bacillus sp. SD-4 (Prokaryotes > Bacteria > Bacilli > Bacillus)
The steps and any description are KEGG's general ones. This genome's genes are matched to them by orthology.
Class: Metabolism > Amino acid metabolism

## Ornithine biosynthesis, glutamate => ornithine (module M00028, complete in this genome)
(1) L-Glutamate => N-Acetyl-L-glutamate. Acetyl-CoA + L-Glutamate <=> CoA + N-Acetyl-L-glutamate (R00259, EC 2.3.1.1). Catalysed by amino-acid N-acetyltransferase: LCG60_16990; glutamate N-acetyltransferase / amino-acid N-acetyltransferase: argJ (LCG60_01770).
(2) N-Acetyl-L-glutamate => N-Acetyl-L-glutamate 5-phosphate. ATP + N-Acetyl-L-glutamate <=> ADP + N-Acetyl-L-glutamate 5-phosphate (R02649, EC 2.7.2.8). Catalysed by acetylglutamate kinase: argB (LCG60_01765).
(3) N-Acetyl-L-glutamate 5-phosphate => N-Acetyl-L-glutamate 5-semialdehyde. N-Acetyl-L-glutamate 5-semialdehyde + Orthophosphate + NADP+ <=> N-Acetyl-L-glutamate 5-phosphate + NADPH + H+ (R03443, EC 1.2.1.38). Catalysed by N-acetyl-gamma-glutamyl-phosphate reductase: argC (LCG60_01775).
(4) N-Acetyl-L-glutamate 5-semialdehyde => N-Acetylornithine. N-Acetylornithine + 2-Oxoglutarate <=> N-Acetyl-L-glutamate 5-semialdehyde + L-Glutamate (R02283, EC 2.6.1.11). Catalysed by acetylornithine/N-succinyldiaminopimelate aminotransferase: LCG60_01760, LCG60_07775.
(5) N-Acetylornithine => L-Ornithine. N-Acetylornithine + H2O <=> Acetate + L-Ornithine (R00669, EC 3.5.1.16). Catalysed by acetylornithine deacetylase: LCG60_11210. Alternatively: N-Acetylornithine + L-Glutamate <=> L-Ornithine + N-Acetyl-L-glutamate (R02282, EC 2.3.1.35). Catalysed by glutamate N-acetyltransferase / amino-acid N-acetyltransferase: argJ.

## Arginine biosynthesis, ornithine => arginine (module M00844, complete in this genome)
(1) Carbamoyl phosphate + L-Ornithine => L-Citrulline. Carbamoyl phosphate + L-Ornithine <=> Orthophosphate + L-Citrulline (R01398, EC 2.1.3.3). Catalysed by ornithine carbamoyltransferase: argF (LCG60_01755).
(2) L-Citrulline + L-Aspartate => N-(L-Arginino)succinate. ATP + L-Citrulline + L-Aspartate <=> AMP + Diphosphate + N-(L-Arginino)succinate (R01954, EC 6.3.4.5). Catalysed by argininosuccinate synthase: argG (LCG60_04185).
(3) N-(L-Arginino)succinate => L-Arginine + Fumarate. N-(L-Arginino)succinate <=> Fumarate + L-Arginine (R01086, EC 4.3.2.1). Catalysed by argininosuccinate lyase: argH (LCG60_04180), argH (LCG60_19925).

## Ornithine-ammonia cycle (module M00978, partly present)
(1) Ammonia => L-Glutamine. ATP + L-Glutamate + Ammonia <=> ADP + Orthophosphate + L-Glutamine (R00253, EC 6.3.1.2). Catalysed by glutamine synthetase: glnA (LCG60_18950).
(2) L-Glutamine => Carbamoyl phosphate. 2 ATP + L-Glutamine + HCO3- + H2O <=> 2 ADP + Orthophosphate + L-Glutamate + Carbamoyl phosphate (R00575, EC 6.3.5.5). Catalysed by carbamoyl-phosphate synthase large subunit: carB (LCG60_00535); carbamoyl-phosphate synthase small subunit: LCG60_00540.
(3) Carbamoyl phosphate => L-Citrulline. Reaction R01398 (argF), as in step 1 of module M00844.
(4) L-Citrulline => N-(L-Arginino)succinate. Reaction R01954 (argG), as in step 2 of module M00844.
(5) N-(L-Arginino)succinate => L-Arginine. Reaction R01086 (argH), as in step 3 of module M00844.
(6) L-Arginine => CO2 + Ammonia. Reaction R13308. No gene is listed for this step.

## Further reactions
* N-Acetyl-L-citrulline => L-Citrulline. N-Acetyl-L-citrulline + H2O <=> Acetate + L-Citrulline (R09107, EC 3.5.1.16). Catalysed by acetylornithine deacetylase: LCG60_11210.
* L-Arginine => L-Ornithine + Urea. L-Arginine + H2O <=> L-Ornithine + Urea (R00551, EC 3.5.3.1). Catalysed by arginase: rocF (LCG60_24025).
* L-Glutamate <=> Ammonia. L-Glutamate + NAD+ + H2O <=> 2-Oxoglutarate + Ammonia + NADH + H+ (R00243, EC 1.4.1.2). Catalysed by glutamate dehydrogenase: gudB (LCG60_21630).
* L-Arginine <=> L-Citrulline. 2 L-Arginine + 3 Reduced flavodoxin + 4 Oxygen <=> 2 L-Citrulline + 2 Nitric oxide + 3 Oxidized flavodoxin + 4 H2O (R11711, EC 1.14.14.47). Catalysed by nitric-oxide synthase, bacterial: LCG60_22535.
* L-Glutamine => Ammonia. L-Glutamine + H2O <=> L-Glutamate + Ammonia (R00256, EC 3.5.1.2, 6.3.5.5). Catalysed by glutaminase: glsA (LCG60_07250), glsA (LCG60_25220); carbamoyl-phosphate synthase large subunit: carB; carbamoyl-phosphate synthase small subunit: LCG60_00540; phosphoribosylformylglycinamidine synthase subunit PurQ / glutaminase: purQ (LCG60_22895).
* 2-Oxoglutarate => L-Glutamate. L-Aspartate + 2-Oxoglutarate <=> Oxaloacetate + L-Glutamate (R00355, EC 2.6.1.1). Catalysed by aspartate aminotransferase: aspB (LCG60_21355).

## Modules complete in this genome
* Ornithine biosynthesis, glutamate => ornithine (M00028)
* Arginine biosynthesis, ornithine => arginine (M00844)
